metaCycRxns (SysBioChalmers/RAVEN): putrescine degradation IV
Organism: an organism or community that the file does not name
3 reactions.

- O2 + Putrescine + H2O => 4-Aminobutanal + NH3 + H2O2. Putrescine:oxygen oxidoreductase (deaminating) (EC 1.4.3.10), no gene assigned.
- 4-Aminobutanal + NAD + H2O => GABA + NADH + 2 H+. 4-aminobutanal:NAD+ 1-oxidoreductase (EC 1.2.1.19), no gene assigned.
- 4-Aminobutanal <=> 1-Pyrroline + H2O. rxn05118 (EC 2.6.1.82), no gene assigned.